A KEGG organism pathway
Organism: Aquiluna borgnonia (Prokaryotes > Bacteria > Actinomycetota > Aquiluna)
Genes are placed on KEGG's reference pathway by orthology. The organism may not use every step.

Reaction sequence 1
Step 1: GTP => 2,5-Diamino-6-(5-phospho-D-ribosylamino)pyrimidin-4(3H)-one. GTP + 4 H2O <=> Formate + 2,5-Diamino-6-(5-phospho-D-ribosylamino)pyrimidin-4(3H)-one + 2 Orthophosphate (R00425, EC 3.5.4.25). Catalysed by 3,4-dihydroxy 2-butanone 4-phosphate synthase / GTP cyclohydrolase II: ribB (HRU87_01150).
Step 2: 2,5-Diamino-6-(5-phospho-D-ribosylamino)pyrimidin-4(3H)-one => 5-Amino-6-(5'-phosphoribosylamino)uracil. 2,5-Diamino-6-(5-phospho-D-ribosylamino)pyrimidin-4(3H)-one + H2O <=> 5-Amino-6-(5'-phosphoribosylamino)uracil + Ammonia (R03459, EC 3.5.4.26). Catalysed by diaminohydroxyphosphoribosylaminopyrimidine deaminase / 5-amino-6-(5-phosphoribosylamino)uracil reductase: ribD (HRU87_01160).
Step 3: 5-Amino-6-(5'-phosphoribosylamino)uracil => 5-Amino-6-(5'-phospho-D-ribitylamino)uracil. 5-Amino-6-(5'-phospho-D-ribitylamino)uracil + NADP+ <=> 5-Amino-6-(5'-phosphoribosylamino)uracil + NADPH + H+ (R03458, EC 1.1.1.193). Catalysed by diaminohydroxyphosphoribosylaminopyrimidine deaminase / 5-amino-6-(5-phosphoribosylamino)uracil reductase: ribD.
Step 4: 5-Amino-6-(5'-phospho-D-ribitylamino)uracil => 5-Amino-6-(1-D-ribitylamino)uracil. 5-Amino-6-(5'-phospho-D-ribitylamino)uracil + H2O <=> 5-Amino-6-(1-D-ribitylamino)uracil + Orthophosphate (R07280, EC 3.1.3.104). Catalysed by 5-amino-6-(5-phospho-D-ribitylamino)uracil phosphatase: HRU87_06710.
Step 5: New starting compound: D-Ribulose 5-phosphate => L-3,4-Dihydroxybutan-2-one 4-phosphate. D-Ribulose 5-phosphate <=> L-3,4-Dihydroxybutan-2-one 4-phosphate + Formate (R07281, EC 4.1.99.12). Catalysed by 3,4-dihydroxy 2-butanone 4-phosphate synthase / GTP cyclohydrolase II: ribB.
Step 6: 5-Amino-6-(1-D-ribitylamino)uracil + L-3,4-Dihydroxybutan-2-one 4-phosphate => 6,7-Dimethyl-8-(D-ribityl)lumazine. 5-Amino-6-(1-D-ribitylamino)uracil + L-3,4-Dihydroxybutan-2-one 4-phosphate <=> 6,7-Dimethyl-8-(D-ribityl)lumazine + 2 H2O + Orthophosphate (R04457, EC 2.5.1.78). Catalysed by 6,7-dimethyl-8-ribityllumazine synthase: HRU87_01145.
Step 7: 6,7-Dimethyl-8-(D-ribityl)lumazine => Riboflavin. 2 6,7-Dimethyl-8-(D-ribityl)lumazine <=> Riboflavin + 5-Amino-6-(1-D-ribitylamino)uracil (R00066, EC 2.5.1.9). Catalysed by riboflavin synthase: HRU87_01155.
Step 8: Riboflavin => FMN. ATP + Riboflavin <=> ADP + FMN (R00549, EC 2.7.1.26). Catalysed by riboflavin kinase / FMN adenylyltransferase: ribF (HRU87_04630).
Step 9: FMN => FAD. ATP + FMN <=> Diphosphate + FAD (R00161, EC 2.7.7.2). Catalysed by riboflavin kinase / FMN adenylyltransferase: ribF.

Reaction sequence 2
Step 1: UMP <=> UDP. ATP + UMP <=> ADP + UDP (R00158, EC 2.7.4.22). Catalysed by uridylate kinase: HRU87_02470.
Step 2: UDP <=> UTP. ATP + UDP <=> ADP + UTP (R00156, EC 2.7.4.6). Catalysed by nucleoside-diphosphate kinase: ndk (HRU87_02880).
Step 3: UTP => CTP. ATP + UTP + Ammonia <=> ADP + Orthophosphate + CTP (R00571, EC 6.3.4.2). Catalysed by CTP synthase: HRU87_04370. Alternatively: ATP + UTP + L-Glutamine + H2O <=> ADP + Orthophosphate + CTP + L-Glutamate (R00573, EC 6.3.4.2). Catalysed by CTP synthase: HRU87_04370.
Step 4: CTP <=> CDP. ATP + CDP <=> ADP + CTP (R00570, EC 2.7.4.6). Catalysed by nucleoside-diphosphate kinase: ndk.

Reaction sequence 3
Step 1: Pantothenate => D-4'-Phosphopantothenate. ATP + Pantothenate <=> ADP + D-4'-Phosphopantothenate (R03018, EC 2.7.1.33). Catalysed by type I pantothenate kinase: HRU87_00905.
Step 2: D-4'-Phosphopantothenate => (R)-4'-Phosphopantothenoyl-L-cysteine. CTP + D-4'-Phosphopantothenate + L-Cysteine <=> CMP + Diphosphate + (R)-4'-Phosphopantothenoyl-L-cysteine (R04231, EC 6.3.2.5). Catalysed by phosphopantothenoylcysteine decarboxylase / phosphopantothenate---cysteine ligase: coaBC (HRU87_03620).
Step 3: (R)-4'-Phosphopantothenoyl-L-cysteine => Pantetheine 4'-phosphate. (R)-4'-Phosphopantothenoyl-L-cysteine <=> Pantetheine 4'-phosphate + CO2 (R03269, EC 4.1.1.36). Catalysed by phosphopantothenoylcysteine decarboxylase / phosphopantothenate---cysteine ligase: coaBC.
Step 4: Pantetheine 4'-phosphate => Dephospho-CoA. ATP + Pantetheine 4'-phosphate <=> Diphosphate + Dephospho-CoA (R03035, EC 2.7.7.3). Catalysed by pantetheine-phosphate adenylyltransferase: coaD (HRU87_02365).
Step 5: Dephospho-CoA => CoA. ATP + Dephospho-CoA <=> ADP + CoA (R00130, EC 2.7.1.24). Catalysed by dephospho-CoA kinase: HRU87_03745.

Reaction sequence 4
Step 1: IMP => N6-(1,2-Dicarboxyethyl)-AMP. GTP + IMP + L-Aspartate <=> GDP + Orthophosphate + N6-(1,2-Dicarboxyethyl)-AMP (R01135, EC 6.3.4.4). Catalysed by adenylosuccinate synthase: HRU87_00245.
Step 2: N6-(1,2-Dicarboxyethyl)-AMP => AMP. N6-(1,2-Dicarboxyethyl)-AMP <=> Fumarate + AMP (R01083, EC 4.3.2.2). Catalysed by adenylosuccinate lyase: purB (HRU87_06985).
Step 3: AMP => ADP. ATP + AMP <=> 2 ADP (R00127, EC 2.7.4.3). Catalysed by adenylate kinase: HRU87_00840.
Step 4: ADP => ATP. ATP + NDP <=> ADP + Nucleoside triphosphate (R00331, EC 2.7.4.6). Catalysed by nucleoside-diphosphate kinase: ndk.

Reaction sequence 5
Step 1: Octanoyl-[acp] => [Lipoyl-carrier protein E2]-N6-octanoyl-L-lysine. Octanoyl-[acp] + Lipoyl-carrier protein E2 <=> [Lipoyl-carrier protein E2]-N6-octanoyl-L-lysine + Acyl-carrier protein (R12427, EC 2.3.1.181). Catalysed by lipoyl(octanoyl) transferase: lipB (HRU87_03260).
Step 2: [Lipoyl-carrier protein E2]-N6-octanoyl-L-lysine => Enzyme N6-(dihydrolipoyl)lysine. [Lipoyl-carrier protein E2]-N6-octanoyl-L-lysine + [Fe-S] cluster scaffold protein carrying a [4Fe-4S]2+ cluster + 2 S-Adenosyl-L-methionine + 2 Reduced [2Fe-2S] ferredoxin + 8 H+ <=> Enzyme N6-(dihydrolipoyl)lysine + [Fe-S] cluster scaffold protein + 2 Hydrogen sulfide + 4 Fe2+ + 2 L-Methionine + 2 5'-Deoxyadenosine + 2 Oxidized [2Fe-2S] ferredoxin (R12423, EC 2.8.1.8). Catalysed by lipoyl synthase: lipA (HRU87_03255).
Step 3: From the substrate of step 1: Octanoyl-[acp] => [Glycine cleavage system H]-N6-octanoyl-L-lysine. Octanoyl-[acp] + Glycine cleavage system H <=> [Glycine cleavage system H]-N6-octanoyl-L-lysine + Acyl-carrier protein (R12428, EC 2.3.1.181). Catalysed by lipoyl(octanoyl) transferase: lipB.
Step 4: [Glycine cleavage system H]-N6-octanoyl-L-lysine => Dihydrolipoylprotein. [Glycine cleavage system H]-N6-octanoyl-L-lysine + [Fe-S] cluster scaffold protein carrying a [4Fe-4S]2+ cluster + 2 S-Adenosyl-L-methionine + 2 Reduced [2Fe-2S] ferredoxin + 8 H+ <=> Dihydrolipoylprotein + [Fe-S] cluster scaffold protein + 2 Hydrogen sulfide + 4 Fe2+ + 2 L-Methionine + 2 5'-Deoxyadenosine + 2 Oxidized [2Fe-2S] ferredoxin (R12424, EC 2.8.1.8). Catalysed by lipoyl synthase: lipA.

Reaction sequence 6 (genes listed for only part of it)
Step 1: L-Glutamate => L-Glutamyl-tRNA(Glu). tRNA(Glu) + L-Glutamate + ATP <=> L-Glutamyl-tRNA(Glu) + Diphosphate + AMP (R05578, EC 6.1.1.17). Catalysed by glutamyl-tRNA synthetase: HRU87_05140.
Step 2: L-Glutamyl-tRNA(Glu) => (S)-4-Amino-5-oxopentanoate. L-Glutamyl-tRNA(Glu) + NADPH + H+ <=> (S)-4-Amino-5-oxopentanoate + tRNA(Glu) + NADP+ (R04109, EC 1.2.1.70). Catalysed by glutamyl-tRNA reductase: HRU87_06005.
Step 3: (S)-4-Amino-5-oxopentanoate => 5-Aminolevulinate. 5-Aminolevulinate <=> (S)-4-Amino-5-oxopentanoate (R02272, EC 5.4.3.8). Catalysed by glutamate-1-semialdehyde 2,1-aminomutase: HRU87_04720, HRU87_05945, hemL (HRU87_06025).
Step 4: 5-Aminolevulinate => Porphobilinogen. 2 5-Aminolevulinate <=> Porphobilinogen + 2 H2O (R00036, EC 4.2.1.24). Catalysed by porphobilinogen synthase: hemB (HRU87_06020).
Step 5: Porphobilinogen => Hydroxymethylbilane. 4 Porphobilinogen + H2O <=> Hydroxymethylbilane + 4 Ammonia (R00084, EC 2.5.1.61). Catalysed by hydroxymethylbilane synthase: hemC (HRU87_06010).
Step 6: Hydroxymethylbilane => Uroporphyrinogen III. Hydroxymethylbilane <=> Uroporphyrinogen III + H2O (R03165, EC 4.2.1.75). Catalysed by uroporphyrinogen-III synthase: HRU87_06015.
Step 7: Uroporphyrinogen III => Coproporphyrinogen III. Uroporphyrinogen III <=> Coproporphyrinogen III + 4 CO2 (R03197, EC 4.1.1.37). Catalysed by uroporphyrinogen decarboxylase: hemE (HRU87_06000).
Step 8: Coproporphyrinogen III => Protoporphyrinogen IX. Reaction R03220 or R06895. No gene is listed for this step.
Step 9: Protoporphyrinogen IX => Protoporphyrin. Protoporphyrinogen IX + 3 Oxygen <=> Protoporphyrin + 3 Hydrogen peroxide (R03222, EC 1.3.3.4). Catalysed by protoporphyrinogen/coproporphyrinogen III oxidase: HRU87_05995.
Step 10: Protoporphyrin => Heme. Protoporphyrin + Fe2+ <=> Heme + 2 H+ (R00310, EC 4.98.1.1). Catalysed by protoporphyrin/coproporphyrin ferrochelatase: HRU87_05985.

Reaction sequence 7 (genes listed for only part of it)
Step 1: L-Glutamyl-tRNA(Glu) => (S)-4-Amino-5-oxopentanoate. Reaction R04109 (HRU87_06005), as in step 2 of reaction sequence 6.
Step 2: (S)-4-Amino-5-oxopentanoate => 5-Aminolevulinate. Reaction R02272 (HRU87_04720, HRU87_05945, hemL), as in step 3 of reaction sequence 6.
Step 3: 5-Aminolevulinate => Porphobilinogen. Reaction R00036 (hemB), as in step 4 of reaction sequence 6.
Step 4: Porphobilinogen => Hydroxymethylbilane. Reaction R00084 (hemC), as in step 5 of reaction sequence 6.
Step 5: Hydroxymethylbilane => Uroporphyrinogen III. Reaction R03165 (HRU87_06015), as in step 6 of reaction sequence 6.
Step 6: Uroporphyrinogen III => Coproporphyrinogen III. Reaction R03197 (hemE), as in step 7 of reaction sequence 6.
Step 7: Coproporphyrinogen III => Coproporphyrin III. Coproporphyrinogen III + 3 Oxygen <=> Coproporphyrin III + 3 Hydrogen peroxide (R04178, EC 1.3.3.15). Catalysed by protoporphyrinogen/coproporphyrinogen III oxidase: HRU87_05995.
Step 8: Coproporphyrin III => Fe-coproporphyrin III. Fe-coproporphyrin III + 2 H+ <=> Coproporphyrin III + Fe2+ (R11329, EC 4.99.1.9). Catalysed by protoporphyrin/coproporphyrin ferrochelatase: HRU87_05985.
Step 9: Fe-coproporphyrin III => Heme. Reaction R11522. No gene is listed for this step.

Reaction sequence 8 (genes listed for only part of it)
Step 1: Chorismate <=> Isochorismate (R01717, EC 5.4.4.2). Catalysed by menaquinone-specific isochorismate synthase: HRU87_06305.
Step 2: Isochorismate => 2-Succinyl-5-enolpyruvyl-6-hydroxy-3-cyclohexene-1-carboxylate. Isochorismate + 2-Oxoglutarate <=> 2-Succinyl-5-enolpyruvyl-6-hydroxy-3-cyclohexene-1-carboxylate + CO2 (R08165, EC 2.2.1.9). Catalysed by 2-succinyl-5-enolpyruvyl-6-hydroxy-3-cyclohexene-1-carboxylate synthase: menD (HRU87_06310).
Step 3: 2-Succinyl-5-enolpyruvyl-6-hydroxy-3-cyclohexene-1-carboxylate => (1R,6R)-6-Hydroxy-2-succinylcyclohexa-2,4-diene-1-carboxylate. Reaction R08166. No gene is listed for this step.
Step 4: (1R,6R)-6-Hydroxy-2-succinylcyclohexa-2,4-diene-1-carboxylate => 2-Succinylbenzoate. 2-Succinylbenzoate + H2O <=> (1R,6R)-6-Hydroxy-2-succinylcyclohexa-2,4-diene-1-carboxylate (R04031, EC 4.2.1.113). Catalysed by o-succinylbenzoate synthase: HRU87_06340.
Step 5: 2-Succinylbenzoate => 2-Succinylbenzoyl-CoA. ATP + 2-Succinylbenzoate + CoA <=> AMP + Diphosphate + 2-Succinylbenzoyl-CoA (R04030, EC 6.2.1.26). Catalysed by o-succinylbenzoate---CoA ligase: HRU87_06330.
Step 6: 2-Succinylbenzoyl-CoA => 1,4-Dihydroxy-2-naphthoyl-CoA. 2-Succinylbenzoyl-CoA <=> 1,4-Dihydroxy-2-naphthoyl-CoA + H2O (R07263, EC 4.1.3.36). Catalysed by naphthoate synthase: HRU87_06335.
Step 7: 1,4-Dihydroxy-2-naphthoyl-CoA => 1,4-Dihydroxy-2-naphthoate. Reaction R07262. No gene is listed for this step.
Step 8: 1,4-Dihydroxy-2-naphthoate + all-trans-Polyprenyl diphosphate => Demethylmenaquinol. all-trans-Polyprenyl diphosphate + 1,4-Dihydroxy-2-naphthoate <=> Demethylmenaquinol + Diphosphate + CO2 (R10757, EC 2.5.1.74). Catalysed by 1,4-dihydroxy-2-naphthoate polyprenyltransferase: HRU87_06325.
Step 9: Demethylmenaquinol => Menaquinol. Demethylmenaquinol + S-Adenosyl-L-methionine <=> Menaquinol + S-Adenosyl-L-homocysteine (R09736, EC 2.1.1.163). Catalysed by demethylmenaquinone methyltransferase / 2-methoxy-6-polyprenyl-1,4-benzoquinol methylase: HRU87_06295.

Reaction sequence 9
Step 1: L-Glutamine => Carbamoyl phosphate. 2 ATP + L-Glutamine + HCO3- + H2O <=> 2 ADP + Orthophosphate + L-Glutamate + Carbamoyl phosphate (R00575, EC 6.3.5.5). Catalysed by carbamoyl-phosphate synthase large subunit: carB (HRU87_03600); carbamoyl-phosphate synthase small subunit: carA (HRU87_03595).
Step 2: Carbamoyl phosphate => N-Carbamoyl-L-aspartate. Carbamoyl phosphate + L-Aspartate <=> Orthophosphate + N-Carbamoyl-L-aspartate (R01397, EC 2.1.3.2). Catalysed by aspartate carbamoyltransferase catalytic subunit: HRU87_03580.
Step 3: N-Carbamoyl-L-aspartate => (S)-Dihydroorotate. (S)-Dihydroorotate + H2O <=> N-Carbamoyl-L-aspartate (R01993, EC 3.5.2.3). Catalysed by dihydroorotase: HRU87_03585.
Step 4: (S)-Dihydroorotate => Orotate. (S)-Dihydroorotate + Quinone <=> Orotate + Hydroquinone (R01868, EC 1.3.5.2). Catalysed by dihydroorotate dehydrogenase: HRU87_04115.
Step 5: Orotate + 5-Phospho-alpha-D-ribose 1-diphosphate => Orotidine 5'-phosphate. Orotidine 5'-phosphate + Diphosphate <=> Orotate + 5-Phospho-alpha-D-ribose 1-diphosphate (R01870, EC 2.4.2.10). Catalysed by orotate phosphoribosyltransferase: HRU87_00215.
Step 6: Orotidine 5'-phosphate => UMP. Orotidine 5'-phosphate <=> UMP + CO2 (R00965, EC 4.1.1.23). Catalysed by orotidine-5'-phosphate decarboxylase: pyrF (HRU87_03605).

Reaction sequence 10 (genes listed for only part of it)
Step 1: Tetrahydrofolate => 5,10-Methylenetetrahydrofolate. 5,10-Methylenetetrahydrofolate + Glycine + H2O <=> Tetrahydrofolate + L-Serine (R00945, EC 2.1.2.1). Catalysed by glycine hydroxymethyltransferase: HRU87_01095.
Step 2: 5,10-Methylenetetrahydrofolate <=> 5,10-Methenyltetrahydrofolate. 5,10-Methylenetetrahydrofolate + NADP+ <=> 5,10-Methenyltetrahydrofolate + NADPH (R01220, EC 1.5.1.5). Catalysed by methylenetetrahydrofolate dehydrogenase (NADP+) / methenyltetrahydrofolate cyclohydrolase: HRU87_01100.
Step 3: 5,10-Methenyltetrahydrofolate <=> 10-Formyltetrahydrofolate. 5,10-Methenyltetrahydrofolate + H2O <=> 10-Formyltetrahydrofolate + H+ (R01655, EC 3.5.4.9). Catalysed by methylenetetrahydrofolate dehydrogenase (NADP+) / methenyltetrahydrofolate cyclohydrolase: HRU87_01100.
Step 4: 10-Formyltetrahydrofolate => Tetrahydrofolate. Reaction R00943. No gene is listed for this step.

Reaction sequence 11 (genes listed for only part of it)
Step 1: L-Valine <=> 3-Methyl-2-oxobutanoic acid. L-Valine + 2-Oxoglutarate <=> 3-Methyl-2-oxobutanoic acid + L-Glutamate (R01214, EC 2.6.1.42). Catalysed by branched-chain amino acid aminotransferase: HRU87_05150.
Step 2: 3-Methyl-2-oxobutanoic acid => 2-Dehydropantoate. 5,10-Methylenetetrahydrofolate + 3-Methyl-2-oxobutanoic acid + H2O <=> Tetrahydrofolate + 2-Dehydropantoate (R01226, EC 2.1.2.11). Catalysed by 3-methyl-2-oxobutanoate hydroxymethyltransferase: panB (HRU87_03225).
Step 3: 2-Dehydropantoate => (R)-Pantoate. Reaction R02472. No gene is listed for this step.
Step 4: New starting compound: L-Aspartate => beta-Alanine. Reaction R00489. No gene is listed for this step.
Step 5: (R)-Pantoate + beta-Alanine => Pantothenate. ATP + (R)-Pantoate + beta-Alanine <=> AMP + Diphosphate + Pantothenate (R02473, EC 6.3.2.1). Catalysed by pantoate--beta-alanine ligase: HRU87_06460.

Further reactions
* Malonyl-[acp] methyl ester => 3-Ketoglutaryl-[acp] methyl ester. Malonyl-[acp] methyl ester + Malonyl-[acyl-carrier protein] <=> 3-Ketoglutaryl-[acp] methyl ester + CO2 + Acyl-carrier protein (R10115, EC 2.3.1.179). Catalysed by 3-oxoacyl-[acyl-carrier-protein] synthase II: fabF (HRU87_03145).
* 3-Ketoglutaryl-[acp] methyl ester => 3-Hydroxyglutaryl-[acp] methyl ester. 3-Ketoglutaryl-[acp] methyl ester + NADPH + H+ <=> 3-Hydroxyglutaryl-[acp] methyl ester + NADP+ (R10116, EC 1.1.1.100). Catalysed by 3-oxoacyl-[acyl-carrier protein] reductase: fabG (HRU87_03890).
* Glutaryl-[acp] methyl ester => 3-Ketopimeloyl-[acp] methyl ester. Glutaryl-[acp] methyl ester + Malonyl-[acyl-carrier protein] <=> 3-Ketopimeloyl-[acp] methyl ester + CO2 + Acyl-carrier protein (R10119, EC 2.3.1.179). Catalysed by 3-oxoacyl-[acyl-carrier-protein] synthase II: fabF.
* 3-Ketopimeloyl-[acp] methyl ester => 3-Hydroxypimeloyl-[acp] methyl ester. 3-Ketopimeloyl-[acp] methyl ester + NADPH + H+ <=> 3-Hydroxypimeloyl-[acp] methyl ester + NADP+ (R10120, EC 1.1.1.100). Catalysed by 3-oxoacyl-[acyl-carrier protein] reductase: fabG.
* Thiamin monophosphate => Thiamin diphosphate. ATP + Thiamin monophosphate <=> ADP + Thiamin diphosphate (R00617, EC 2.7.4.16). Catalysed by thiamine-monophosphate kinase: thiL (HRU87_05070).
* 2-Methoxy-6-all-trans-polyprenyl-1,4-benzoquinol => 5-Methoxy-2-methyl-3-(all-trans-polyprenyl)benzene-1,4-diol. S-Adenosyl-L-methionine + 2-Methoxy-6-all-trans-polyprenyl-1,4-benzoquinol <=> S-Adenosyl-L-homocysteine + 5-Methoxy-2-methyl-3-(all-trans-polyprenyl)benzene-1,4-diol (R09737, EC 2.1.1.201). Catalysed by demethylmenaquinone methyltransferase / 2-methoxy-6-polyprenyl-1,4-benzoquinol methylase: HRU87_06295.
* N1-(5-Phospho-alpha-D-ribosyl)-5,6-dimethylbenzimidazole => alpha-Ribazole. N1-(5-Phospho-alpha-D-ribosyl)-5,6-dimethylbenzimidazole + H2O <=> alpha-Ribazole + Orthophosphate (R04594, EC 3.1.3.73). Catalysed by ribonuclease H / adenosylcobalamin/alpha-ribazole phosphatase: HRU87_03200.
* L-Tryptophan => L-Formylkynurenine. L-Tryptophan + Oxygen <=> L-Formylkynurenine (R00678, EC 1.13.11.11). Catalysed by tryptophan 2,3-dioxygenase: HRU87_01105.
* 3-Hydroxy-L-kynurenine => 3-Hydroxyanthranilate. 3-Hydroxy-L-kynurenine + H2O <=> 3-Hydroxyanthranilate + L-Alanine (R02668, EC 3.7.1.3). Catalysed by kynureninase: HRU87_01110.
* Nicotinate D-ribonucleotide => Deamino-NAD+. ATP + Nicotinate D-ribonucleotide <=> Diphosphate + Deamino-NAD+ (R03005, EC 2.7.7.18). Catalysed by nicotinate-nucleotide adenylyltransferase: HRU87_02925.
* Deamino-NAD+ => NAD+. ATP + Deamino-NAD+ + L-Glutamine + H2O <=> AMP + Diphosphate + NAD+ + L-Glutamate (R00257, EC 6.3.5.1). Catalysed by NAD+ synthase (glutamine-hydrolysing): HRU87_03230.
* D-Fructose 6-phosphate => D-Mannose 6-phosphate. D-Mannose 6-phosphate <=> D-Fructose 6-phosphate (R00772, EC 5.3.1.8). Catalysed by mannose-6-phosphate isomerase: manA (HRU87_06275).
* 7,8-Dihydroneopterin => 6-(Hydroxymethyl)-7,8-dihydropterin. 7,8-Dihydroneopterin <=> Glycolaldehyde + 6-(Hydroxymethyl)-7,8-dihydropterin (R03504, EC 4.1.2.25). Catalysed by 7,8-dihydroneopterin aldolase/epimerase/oxygenase: folB (HRU87_06480).
* 6-(Hydroxymethyl)-7,8-dihydropterin => Dihydropteroate. 6-(Hydroxymethyl)-7,8-dihydropterin + 4-Aminobenzoate <=> Dihydropteroate + H2O (R03066, EC 2.5.1.15). Catalysed by dihydropteroate synthase: folP (HRU87_06485).
* 6-Hydroxymethyl-7,8-dihydropterin diphosphate => Dihydropteroate. 6-Hydroxymethyl-7,8-dihydropterin diphosphate + 4-Aminobenzoate <=> Diphosphate + Dihydropteroate (R03067, EC 2.5.1.15). Catalysed by dihydropteroate synthase: folP.
* Dihydropteroate => Dihydrofolate. ATP + Dihydropteroate + L-Glutamate <=> ADP + Orthophosphate + Dihydrofolate (R02237, EC 6.3.2.12, 6.3.2.17). Catalysed by dihydrofolate synthase / folylpolyglutamate synthase: HRU87_02870.
* D-Glucose 1-phosphate => UDP-glucose. UTP + D-Glucose 1-phosphate <=> Diphosphate + UDP-glucose (R00289, EC 2.7.7.9). Catalysed by UTP--glucose-1-phosphate uridylyltransferase: galU (HRU87_00595).
* UDP-glucose => UDP-glucuronate. UDP-glucose + H2O + 2 NAD+ <=> UDP-glucuronate + 2 NADH + 2 H+ (R00286, EC 1.1.1.22). Catalysed by UDPglucose 6-dehydrogenase: HRU87_00625.
* 2-Oxo-3-hydroxy-4-phosphobutanoate <=> O-Phospho-4-hydroxy-L-threonine. O-Phospho-4-hydroxy-L-threonine + 2-Oxoglutarate <=> 2-Oxo-3-hydroxy-4-phosphobutanoate + L-Glutamate (R05085, EC 2.6.1.52). Catalysed by phosphoserine aminotransferase: HRU87_01710.
* D-Ribose 5-phosphate + D-Glyceraldehyde 3-phosphate + L-Glutamine => Pyridoxal phosphate. D-Ribose 5-phosphate + D-Glyceraldehyde 3-phosphate + L-Glutamine <=> Pyridoxal phosphate + L-Glutamate + 3 H2O + Orthophosphate (R10089, EC 4.3.3.6). Catalysed by pyridoxal 5'-phosphate synthase pdxS subunit: pdxS (HRU87_03445); pyridoxal 5'-phosphate synthase pdxT subunit: pdxT (HRU87_03450).
* Chorismate => 4-Amino-4-deoxychorismate. Chorismate + L-Glutamine <=> 4-Amino-4-deoxychorismate + L-Glutamate (R01716, EC 2.6.1.85). Catalysed by para-aminobenzoate synthetase component II: HRU87_06830; para-aminobenzoate synthetase component I: pabB (HRU87_02985).
* Heme => Heme O. Heme + H2O + trans,trans-Farnesyl diphosphate <=> Heme O + Diphosphate (R07411, EC 2.5.1.141). Catalysed by heme o synthase: HRU87_03835.
* GTP => 7,8-Dihydroneopterin 3'-triphosphate. GTP + H2O <=> 7,8-Dihydroneopterin 3'-triphosphate + Formate (R00424, EC 3.5.4.16). Catalysed by GTP cyclohydrolase IA: HRU87_06490.
* NAD+ => NADP+. ATP + NAD+ <=> ADP + NADP+ (R00104, EC 2.7.1.23). Catalysed by NAD+ kinase: HRU87_04380.
* Tetrahydrofolate <=> THF-L-glutamate. ATP + Tetrahydrofolate + L-Glutamate <=> ADP + Orthophosphate + THF-L-glutamate (R00942, EC 6.3.2.17). Catalysed by dihydrofolate synthase / folylpolyglutamate synthase: HRU87_02870.
* Enzyme N6-(dihydrolipoyl)lysine <=> Enzyme N6-(lipoyl)lysine. Enzyme N6-(dihydrolipoyl)lysine + NAD+ <=> Enzyme N6-(lipoyl)lysine + NADH + H+ (R07618, EC 1.8.1.4). Catalysed by dihydrolipoyl dehydrogenase: lpdA (HRU87_03270).
* L-Methionine => S-Adenosyl-L-methionine. Orthophosphate + Diphosphate + S-Adenosyl-L-methionine <=> ATP + L-Methionine + H2O (R00177, EC 2.5.1.6). Catalysed by S-adenosylmethionine synthetase: HRU87_03625.
* Nicotinamide => Nicotinate. Nicotinamide + H2O <=> Nicotinate + Ammonia (R01268, EC 3.5.1.19). Catalysed by nicotinamidase/pyrazinamidase: HRU87_05370.
* Nicotinate => Nicotinate D-ribonucleotide. Nicotinate D-ribonucleotide + Diphosphate + ADP + Orthophosphate <=> Nicotinate + 5-Phospho-alpha-D-ribose 1-diphosphate + ATP + H2O + H+ (R01724, EC 6.3.4.21). Catalysed by nicotinate phosphoribosyltransferase: HRU87_04920.
* L-Cysteine => [Enzyme]-S-sulfanylcysteine. [Enzyme]-cysteine + L-Cysteine <=> [Enzyme]-S-sulfanylcysteine + L-Alanine (R07460, EC 2.8.1.7). Catalysed by cysteine desulfurase: HRU87_02540.
* THF-polyglutamate <=> THF-polyglutamate. ATP + THF-polyglutamate(n) + L-Glutamate <=> ADP + Orthophosphate + THF-polyglutamate(n+1) (R04241, EC 6.3.2.17). Catalysed by dihydrofolate synthase / folylpolyglutamate synthase: HRU87_02870.

Other genes on the map
* folK (HRU87_06475): 2-amino-4-hydroxy-6-hydroxymethyldihydropteridine diphosphokinase [K00950; EC 2.7.6.3]

This pathway is Biosynthesis of cofactors - Aquiluna borgnonia.
KEGG pathway aqg01240
Class: Pathway map

Modules complete in this genome
* Riboflavin biosynthesis, plants and bacteria, GTP => riboflavin/FMN/FAD (M00125)
* Adenine ribonucleotide biosynthesis, IMP => ADP,ATP (M00049)
* Pyrimidine ribonucleotide biosynthesis, UMP => UDP/UTP,CDP/CTP (M00052)
* Coenzyme A biosynthesis, pantothenate => CoA (M00120)
* Lipoic acid biosynthesis, plants and bacteria, octanoyl-ACP => dihydrolipoyl-E2/H (M00881)
* Pyridoxal phosphate biosynthesis, R5P + glyceraldehyde-3P + glutamine => pyridoxal-P (M00916)
